One subsystem of 1048264.3 (emmamglass/PATHGENN), a genome-scale metabolic model of Streptococcus pyogenes HKU QMH11M0907901: 5 reactions and 3 genes.
The model file names no subsystems; reactions are grouped by the subsystem or pathway that their identifiers have in BiGG, VMH, KEGG or MetaCyc, so a group may be only a fragment of its pathway.
The model names genes by KEGG entries, such as amyb:BKN51_26440. These are probably homologs, not this organism's own genes.

reaction | equation | compartment | EC | gene rule | PMID
limonene,NADPH:oxygen oxidoreductase | (+)-Limonene + NADPH + O2 + H+ -> Limonene oxide + H2O + NADP | cytosol | 1.14.13.107 | amyb:BKN51_26440 | -
(S)-limonene,NADH:oxygen oxidoreductase | Limonene + NADH + O2 + H+ -> (4S)-Limonene-1,2-epoxide + H2O + NAD | cytosol | 1.14.13.107 | amyb:BKN51_26440 | -
Limonene 1,2-Monooxygenase | NADH + O2 + H+ + (+)-Limonene -> H2O + NAD + Limonene oxide | cytosol | 1.14.13.107 | amyb:BKN51_26440 | -
(S)-limonene,NADPH:oxygen oxidoreductase | NADPH + O2 + H+ + Limonene -> H2O + NADP + (4S)-Limonene-1,2-epoxide | cytosol | 1.14.13.107 | amyb:BKN51_26440 | -
4-isopropenyl-7-methyloxepan-2-one lactonohydrolase | (4S,7R)-4-Isopropenyl-7-methyl-2-oxo-oxepanone + H2O -> (3S)-6-Hydroxy-3-isopropenyl-heptanoate + H+ | cytosol | 3.1.1.83 | spz:M5005_Spy1069 or sequ:Q426_07040 | -

Genes: amyb:BKN51_26440, spz:M5005_Spy1069, sequ:Q426_07040

Subsystem: Limonene and pinene degradation